Pyruvate metabolism in Staphylococcus aureus subsp. aureus N315
Subsystem of Becker2005 - Genome-scale metabolic network of Staphylococcus aureus (iSB619) (MetExplore/tool-SBML2MetexploreJsonGraph), a genome-scale metabolic model of Staphylococcus aureus subsp. aureus N315. It holds 8 reactions and 10 genes.
The model file names no subsystems; reactions are grouped by the subsystem or pathway that their identifiers have in BiGG, VMH, KEGG or MetaCyc, so a group may be only a fragment of its pathway.

- Acetate + ATP <=> Acetyl phosphate + ADP in the cytosol. acetate kinase (EC 2.7.2.1, 2.7.2.15), encoded by SA1533.
- Acetyl-CoA + Phosphate <=> Acetyl phosphate + CoA in the cytosol. phosphotransacetylase (EC 2.3.1.8), encoded by SA0545.
- Acetate + ATP + CoA => Acetyl-CoA + AMP + Diphosphate in the cytosol. acetyl-CoA synthetase (EC 6.2.1.1), encoded by SA2402 and SA1554.
- CoA + Pyruvate <=> Acetyl-CoA + Formate in the cytosol. pyruvate formate lyase, encoded by SA0218.
- Ethanol + NAD+ <=> Acetaldehyde + H+ + NADH in the cytosol. alcohol dehydrogenase (ethanol) (EC 1.1.1.1, 1.1.1.71), encoded by SA0562.
- Acetaldehyde + CoA + NAD+ => Acetyl-CoA + H+ + NADH in the cytosol. acetaldehyde dehydrogenase (acetylating), encoded by SA0143.
- D-Lactate + NAD+ <=> H+ + NADH + Pyruvate in the cytosol. D-lactate dehydrogenase (EC 1.1.1.28), encoded by SA2312 or SA2346.
- H2O + H+ + 1.5 O2 + Phosphate + Pyruvate => Acetyl phosphate + CO2 + 2 Hydrogen peroxide in the cytosol. Pyruvate Oxidase (2), encoded by SA2327.

Genes: SA0143, SA1533, SA2402, SA1554, SA0562, SA2312, SA2346, SA0218, SA2327, SA0545